GCF_964248195.1 (pascalaldo/bigg_models_data): genome-scale metabolic model of an organism or community that the file does not name
File GCF_964248195.1.xml in the GitHub repository pascalaldo/bigg_models_data.

The model has 1355 reactions, 851 metabolites and 907 genes. Metabolites by compartment: cytosol 593, extracellular space 175, periplasm 83.
The model file names no subsystems; reactions are grouped by the subsystem or pathway that their identifiers have in BiGG, VMH, KEGG or MetaCyc, so a group may be only a fragment of its pathway.

Subsystems (reactions, genes):
- Reactions with no subsystem: 184, 8
- Transport: 122, 172
- Nucleotide Salvage Pathway: 89, 82
- Cofactor and Prosthetic Group Biosynthesis: 84, 79
- Alternate Carbon Metabolism: 80, 117
- Transport, Inner Membrane: 56, 58
- Nucleotide Metabolism: 42, 13
- Transport, extracellular: 30, 52
- Amino Acid Metabolism: 28, 6
- Glycolysis / Gluconeogenesis: 25, 39
- Inorganic Ion Transport and Metabolism: 25, 19
- Transport, Outer Membrane Porin: 23, 2
- Purine and Pyrimidine Biosynthesis: 22, 31
- Arginine and proline metabolism: 19, 18
- Methionine Metabolism: 19, 24
- Cell Envelope Biosynthesis: 19, 23
- Pyrimidine metabolism: 19, 7
- Valine, leucine, and isoleucine metabolism: 17, 15
- Tyrosine, Tryptophan, and Phenylalanine Metabolism: 17, 22
- Murein Recycling: 16, 11
- Pentose phosphate pathway: 14, 41
- Pyruvate metabolism: 13, 28
- Cofactor and Prosthetic Group Metabolism: 13, 16
- Threonine and Lysine Metabolism: 13, 20
- Butanoate metabolism: 12, 9
- ATP-driven transport: 12, 20
- Transport, Outer Membrane: 11, 0
- Glycerophospholipid metabolism: 11, 9
- Histidine metabolism: 10, 13
- Secondary transporters: 10, 7
- Murein Biosynthesis: 10, 6
- Starch and sucrose metabolism: 9, 11
- Alanine and Aspartate Metabolism: 9, 16
- Glycine and Serine Metabolism: 9, 16
- Carbohydrate Metabolism: 8, 9
- Fructose and mannose metabolism: 8, 12
- Purine metabolism: 8, 4
- Transport, ABC system: 8, 3
- Carbohydrates and related molecules: 8, 6
- Citric Acid Cycle: 7, 6
- Nucleotides and nucleic acids: 7, 3
- Oxidative Phosphorylation: 7, 17
- Amino acids and related molecules: 7, 7
- Membrane Lipid Metabolism: 6, 11
- PEP-dependent transporter: 6, 26
- Folate Metabolism: 6, 5
- Glutamate metabolism: 6, 12
- Metabolite Repair: 6, 1
- Central Metabolism: 5, 4
- Aromatic Compounds Degradation, B Ketoadipate pathway: 5, 0
- Fatty Acid Degradation: 5, 1
- Cysteine Metabolism: 5, 13
- Phenylalanine, tyrosine and tryptophan biosynthesis: 5, 4
- Alternate Carbon and Nitrogen source, Dipeptide Metabolism: 5, 1
- Transport of unknown mechanism: 5, 0
- Fatty Acid Metabolism: 4, 1
- Lipids: 4, 5
- Lysine biosynthesis: 4, 3
- Galactose metabolism: 4, 5
- Riboflavin metabolism: 3, 5
- Nucleotides: 3, 2
- Stickland Reaction: 3, 3
- Glycerolipid metabolism: 3, 3
- Glycine, serine and threonine metabolism: 3, 2
- Nicotinate and nicotinamide metabolism: 3, 2
- Cell Envelope Biosynthesis, Cellulose Metabolism: 3, 0
- Oxidoreduction of electron transfer metabolites: 3, 4
- NAD Metabolism: 3, 5
- Valine, leucine and isoleucine degradation: 3, 3
- Lipid Metabolism: 3, 3
- Anaplerotic Reactions: 3, 3
- Cell Wall/Membrane/Envelope Metabolism: 3, 3
- Phosphonate and phosphate metabolism: 3, 4
- Exchange and demand reactions: 3, 0
- Benzoate degradation: 2, 3
- Energy Production and Conversion: 2, 2
- PHAs Metabolism: 2, 0
- aminophosphonate metabolism: 2, 1
- Vitamin B12 and protoheme metabolism: 2, 1
- Aromatic Compound degradation: 2, 0
- ROS Detoxification: 2, 2
- Folate biosynthesis: 2, 0
- Alternate Carbon source: 2, 4
- Glyoxylate Metabolism: 2, 3
- Nitrite metabolism: 2, 1
- Amino acid metabolism: Valine, Leucine and Isoleucine biosynthesis: 2, 1
- Mannitol Metabolism: 2, 1
- Biomass and maintenance functions: 2, 1
- Aminosugar metabolism: 2, 1
- Alternate Carbon: 1, 1
- Pantothenate and CoA biosynthesis: 1, 0
- Aromatic Acid Breakdown: 1, 1
- Alternate Carbon, Butanediol Metabolism: 1, 2
- Coenzymes and prosthetic groups: 1, 1
- Purine metabolism (De novo): 1, 1
- IMP Biosynthesis: 1, 1
- Cofactor and Prosthetic Group Biosynthesis, Pantothenate and CoA Biosynthesis: 1, 1
- Lysine degradation: 1, 0
- Alternate Carbon and Nitrogen source, Amines and Polyamines Metabolism: 1, 1
- Energy Metabolism: 1, 1
- Transport, solvent extrusion: 1, 1
- Phosphate and sulfur: 1, 0
- Iron uptake and metabolism: 1, 0
- Membrane bioenergetics: 1, 1
- Putative Transporters: 1, 1
- Glutathione metabolism: 1, 1
- Glyoxylate and dicarboxylate metabolism: 1, 1
- Citrate cycle (TCA cycle): 1, 1
- Terpenoid backbone biosynthesis: 1, 1
- Methylglyoxal Metabolism: 1, 0
- Inositol phosphate metabolism: 1, 0
- Inositol Metabolism: 1, 0
- Sulfur metabolism: 1, 0
- Cofactor biosynthesis: Folate biosynthesis: 1, 1
- beta-Alanine metabolism: 1, 1
- Other: 1, 0
- NO3 transport: 1, 0
- Nitrogen metabolism: 1, 1
- TCA cycle: 1, 1
- Vitamins and Cofactor Biosynthesis: 1, 1
- CoA Biosynthesis: 1, 1
- Translation: 1, 1
- Raffinose Metabolism: 1, 1
- Alanine, aspartate and glutamate metabolism: 1, 1
- Thiamine metabolism: 1, 0
- Tryptophan metabolism: 1, 1
- Amino sugar and nucleotide sugar metabolism: 1, 1
- Channel-type facilitator: 1, 3

Biomass reaction Biomass reaction: 0.000223 10-Formyltetrahydrofolate + 0.513689 L-Alanine + 0.000223 S-Adenosyl-L-methionine + 0.295792 L-Arginine + 0.241055 L-Asparagine + 0.241055 L-Aspartate + 54.1248 ATP + 0.005205 Calcium + 0.005205 Chloride + 0.000576 Coenzyme A + 0.0001 Co2+ + 0.133508 CTP + 0.000709 Copper + 0.09158 L-Cysteine + 0.026166 DATP + 0.027017 DCTP + 0.027017 DGTP + 0.026166 DTTP + 0.000223 Flavin adenine dinucleotide oxidized + 0.006715 Fe2+ + 0.007808 Iron (Fe3+) + 0.26316 L-Glutamine + 0.26316 L-Glutamate + 0.612638 Glycine + 0.215096 GTP + 48.6015 H2O + 0.094738 L-Histidine + 0.290529 L-Isoleucine + 0.195193 Potassium + 0.450531 L-Leucine + 0.343161 L-Lysine + 0.153686 L-Methionine + 0.008675 Magnesium + 0.000223 5,10-Methylenetetrahydrofolate + 0.000691 Manganese + 0.0001 Menaquinol 8 + 0.001831 Nicotinamide adenine dinucleotide + 0.000447 Nicotinamide adenine dinucleotide phosphate + 0.185265 L-Phenylalanine + 0.221055 L-Proline + 0.000223 Pyridoxal 5'-phosphate + 0.000223 Riboflavin C17H20N4O6 + 0.215792 L-Serine + 0.004338 Sulfate + 0.000223 5,6,7,8-Tetrahydrofolate + 0.000223 Thiamine diphosphate + 0.253687 L-Threonine + 0.056843 L-Tryptophan + 0.137896 L-Tyrosine + 0.1 Undecaprenyl-diphospho-N-acetylmuramoyl-(N-acetylglucosamine)-L-ala-D-glu-meso-2,6-diaminopimeloyl-D-ala-D-ala + 0.144104 UTP + 0.423162 L-Valine + 0.000341 Zinc => 53.95 ADP + 53.95 H+ + 53.9457 Phosphate + 0.773903 Diphosphate